One subsystem of Mergem of  translated to metanetx (mergem v1.1.0) (natJimenez/eukaryo_methods), a genome-scale metabolic model of an organism or community that the file does not name: 6 reactions and 15 genes.

1. isocitrate dehydrogenase
   D-threo-isocitrate + NADP+ ⇌ 2-oxoglutarate + CO2 + NADPH  (cytosol)
   Genes: gp_EGW__ONE____THREE____FIVE____THREE____SIX______FOUR____SIX______ONE__ or gp_EGW__ONE____FOUR____ZERO____NINE____ONE______FOUR____SIX______ONE__ or gp_EGV__NINE____FOUR____SEVEN____ONE____FOUR______FOUR____SIX______ONE__ or gp_EGW__ZERO____FIVE____THREE____NINE____SIX______FOUR____SIX______ONE__ or gp_EGV__NINE____ONE____TWO____EIGHT____ONE______FOUR____SIX______ONE__

2. malate synthase
   acetyl-CoA + H2O + glyoxylate → H+ + (S)-malate + CoA  (cytosol)
   Genes: gp_EGW__ZERO____NINE____THREE____SIX____FOUR______FOUR____SIX______ONE__

3. fumarase C
   (S)-malate ⇌ fumarate + H2O  (cytosol)
   Genes: gp_EGW__ZERO____FIVE____SEVEN____SIX____TWO______FOUR____SIX______ONE__

4. malate dehydrogenase
   (S)-malate + NAD+ ⇌ oxaloacetate + NADH + H+  (cytosol)
   Genes: gp_EGW__ZERO____ZERO____THREE____FIVE____EIGHT______FOUR____SIX______ONE__ or gp_EGW__ZERO____ONE____EIGHT____THREE____FIVE______FOUR____SIX______ONE__

5. citrate synthase
   H2O + oxaloacetate + acetyl-CoA → citrate + CoA + H+  (cytosol)
   Genes: gp_EGW__ONE____TWO____FIVE____ZERO____THREE______FOUR____SIX______ONE__ or gp_EGV__NINE____SIX____SIX____NINE____THREE______FOUR____SIX______ONE__

6. succinate dehydrogenase complex
   an electron-transfer quinone + succinate → an electron-transfer quinol + fumarate  (cytosol)
   Genes: gp_EGW__ZERO____EIGHT____FIVE____SIX____NINE______FOUR____SIX______ONE__ or gp_EGW__ONE____FOUR____ONE____SEVEN____TWO______FOUR____SIX______ONE__ or gp_EGV__NINE____TWO____EIGHT____NINE____FIVE______FOUR____SIX______ONE__ or gp_EGW__ZERO____NINE____ZERO____FOUR____ONE______FOUR____SIX______ONE__

Genes: gp_EGW__ONE____TWO____FIVE____ZERO____THREE______FOUR____SIX______ONE__, gp_EGV__NINE____SIX____SIX____NINE____THREE______FOUR____SIX______ONE__, gp_EGW__ZERO____FIVE____SEVEN____SIX____TWO______FOUR____SIX______ONE__, gp_EGW__ONE____THREE____FIVE____THREE____SIX______FOUR____SIX______ONE__, gp_EGW__ONE____FOUR____ZERO____NINE____ONE______FOUR____SIX______ONE__, gp_EGV__NINE____FOUR____SEVEN____ONE____FOUR______FOUR____SIX______ONE__, gp_EGW__ZERO____FIVE____THREE____NINE____SIX______FOUR____SIX______ONE__, gp_EGV__NINE____ONE____TWO____EIGHT____ONE______FOUR____SIX______ONE__, gp_EGW__ZERO____ZERO____THREE____FIVE____EIGHT______FOUR____SIX______ONE__, gp_EGW__ZERO____ONE____EIGHT____THREE____FIVE______FOUR____SIX______ONE__, gp_EGW__ZERO____NINE____THREE____SIX____FOUR______FOUR____SIX______ONE__, gp_EGW__ZERO____EIGHT____FIVE____SIX____NINE______FOUR____SIX______ONE__, gp_EGW__ONE____FOUR____ONE____SEVEN____TWO______FOUR____SIX______ONE__, gp_EGV__NINE____TWO____EIGHT____NINE____FIVE______FOUR____SIX______ONE__, gp_EGW__ZERO____NINE____ZERO____FOUR____ONE______FOUR____SIX______ONE__

Subsystem: TCA cycle IV (2-oxoglutarate decarboxylase)